One subsystem of SRR9205796.asm1 (Gibbons-Lab/2021_microbiome_course_data), a genome-scale metabolic model of an organism or community that the file does not name: 5 reactions.
The model file names no subsystems; reactions are grouped by the subsystem or pathway that their identifiers have in BiGG, VMH, KEGG or MetaCyc, so a group may be only a fragment of its pathway.

reaction | equation | compartment | EC | gene rule | PMID
Dehydroshikimate dehydratase | 3-Dehydroshikimate -> 3,4-Dihydroxybenzoate + H2O | cytosol | 4.2.1.118 | - | -
Protocatechuate 3 4 dioxygenase | 3,4-Dihydroxybenzoate + O2 -> Cis,cis-Butadiene-1,2,4-tricarboxylate + 2 H+ | cytosol | 1.13.11.3 | - | -
3 carboxy cis cis muconate cycloisomerase | Cis,cis-Butadiene-1,2,4-tricarboxylate + H+ -> 4-Carboxymuconolactone | cytosol | 5.5.1.2 | - | -
3-oxoadipate enol-lactone hydrolase | 5-Oxo-4,5-dihydrofuran-2-acetate + H2O -> 3-Oxoadipate + H+ | cytosol | 3.1.1.24 | - | -
3-oxoadipate CoA-transferase | 3-Oxoadipate + Succinyl-CoA -> 3-Oxoadipyl-CoA + Succinate | cytosol | 2.8.3.6 | - | -

Subsystem: Aromatic Compounds Degradation, B Ketoadipate pathway